Reactions with no subsystem in Capnocytophaga sp oral taxon 336 str F0502
Subsystem of AGORA2 Capnocytophaga sp oral taxon 336 str F0502, a genome-scale metabolic model of Capnocytophaga sp oral taxon 336 str F0502, version 2.01. It holds 9 reactions and 2 genes.

1. ATP synthase (four protons for one ATP), periplasmatic (ATPS4pp)
   ADP [cytosol] + 4 H+ [periplasm] + phosphate [cytosol] -> ATP [cytosol] + H2O [cytosol] + 3 H+ [cytosol]

2. cytochrome oxidase bd (ubiquinol-8: 2 protons), periplasmatic (CYTBDpp)
   2 H+ [cytosol] + 0.5 O2 [cytosol] + Ubiquinol-8 [cytosol] -> H2O [cytosol] + 2 H+ [periplasm] + Ubiquinone-8 [cytosol]

3. hydrogenase (ubiquinone-8: 2 protons), periplasmatic (HYD1pp)
   Hydrogen [cytosol] + 2 H+ [cytosol] + Ubiquinone-8 [cytosol] -> 2 H+ [periplasm] + Ubiquinol-8 [cytosol]

4. NADH dehydrogenase (ubiquinone-8 ) (NADH5), EC 1.6.5.3
   H+ + NADH + Ubiquinone-8 -> NAD+ + Ubiquinol-8  (cytosol)
   Genes: HMPREF1528_RS03935

5. NADH dehydrogenase (demethylmenaquinone-8 & 0 protons) (NADH9), EC 1.6.5.3
   2-Demethylmenaquinone 8 + H+ + NADH -> 2-Demethylmenaquinol 8 + NAD+  (cytosol)
   Genes: HMPREF1528_RS03935

6. Cytochrome c nitrite reductase (NTRIR5), EC 1.7.2.2
   6 Ferricytochrome c + 2 H2O + Ammonium <-> 6 Ferrocytochrome C + 8 H+ + Nitrite  (cytosol)
   Genes: HMPREF1528_RS02485

7. cytochrome oxidase bd (menaquinol-8: 2 protons), periplasmatic (CYTBD2pp)
   2 H+ [cytosol] + Menaquinol 8 [cytosol] + 0.5 O2 [cytosol] -> H2O [cytosol] + 2 H+ [periplasm] + Menaquinone 8 [cytosol]

8. NADH dehydrogenase (menaquinone-8 & 0 protons) (NADH10), EC 1.6.5.3
   H+ + Menaquinone 8 + NADH -> Menaquinol 8 + NAD+  (cytosol)
   Genes: HMPREF1528_RS03935

9. bio1
   0.0030965 10-Formyltetrahydrofolate + 0.0030965 2-Demethylmenaquinone 8 + 0.0030965 5-Methyltetrahydrofolate + 0.0030965 acyl carrier protein + 0.025011 Peptidoglycan polymer (n subunits) + 0.0030965 Adenosylcobalamin + 0.42793 L-alanine + 0.0030965 S-Adenosyl-L-methionine + 0.2467 L-arginine + 0.20083 L-asparagine + 0.20083 L-aspartate + 40.1102 ATP + 0.0030965 calcium(2+) + 0.0030965 Chloride + 0.010648 cardiolipin (tetraoctadecanoyl, n-C18:0) + 0.010648 cardiolipin (14-methyl-hexadecanoyl, anteiso-C17) + 0.010648 cardiolipin (15-methyl-hexadecanoyl, iso-C17) + 0.0030965 CoA + 0.0030965 Co2+ + 0.025011 core oligosaccharide lipid A + 0.084104 CTP + 0.0030965 Cu2+ + 0.076147 L-cysteine + 0.019387 dATP + 0.012658 dCTP + 0.012658 dGTP + DNA replication + 0.02504 dTDP-L-rhamnose + 0.019387 dTTP + 0.0030965 FAD + 0.0030965 Fe2+ + 0.0030965 Fe3+ + 0.21909 L-glutamine + 0.21909 L-glutamate + 0.50987 Glycine + 0.0030965 Reduced glutathione + 0.13541 GTP + 35.5403 H2O + 0.079264 L-histidine + 0.2418 L-isoleucine + 0.0030965 potassium + 0.02504 KDO(2)-lipid IV(A) with laurate + 0.37539 L-leucine + 0.28544 L-lysine + 0.1278 L-methionine + 0.0030965 magnesium + 0.0030965 Mn2+ + 0.0030965 Menaquinone 8 + 0.0030965 NAD+ + 0.0030965 NADP+ + 0.010648 phosphatidylethanolamine (dioctadecanoyl, n-C18:0) + 0.010648 Phosphatidylethanolamine (14-methyl-hexadecanoyl, anteiso-C17) + 0.010648 Phosphatidylethanolamine (15-methyl-hexadecanoyl, iso-C17) + 0.010648 Phosphatidylglycerol (dioctadecanoyl, n-C18:0) + 0.010648 Phosphatidylglycerol (14-methyl-hexadecanoyl, anteiso-C17) + 0.010648 Phosphatidylglycerol (15-methyl-hexadecanoyl, iso-C17) + 0.15452 L-phenylalanine + 0.0030965 Protoheme + 0.18435 L-proline + Protein biosynthesis + 0.0030965 Putrescine + 0.0030965 Pyridoxal 5-phosphate + 0.0030965 Ubiquinone-8 + 0.0030965 Riboflavin + RNA transcription + 0.17946 L-serine + 0.0030965 Siroheme + 0.0030965 sulfate + 0.0030965 Spermidine + 0.0030965 5,6,7,8-Tetrahydrofolate + 0.0030965 Thiamine diphosphate + 0.21107 L-threonine + 0.047202 L-tryptophan + 0.12068 L-tyrosine + 0.025011 Undecaprenyl diphosphate + 0.090832 UTP + 0.35223 L-valine + 0.0030965 Zinc -> 0.025011 Peptidoglycan polymer (n-1 subunits) + 40 ADP + 0.0030965 apoprotein + Produced biomass + 0.0030965 Cobinamide + 0.0030965 5,6-Dimethylbenzimidazole + 40 H+ + 39.9969 phosphate + 0.48461 Diphosphate  (cytosol)

Genes: HMPREF1528_RS03935, HMPREF1528_RS02485